AGORA2 Bacillus cereus BAG4X12 1: Xenobiotics metabolism
Organism: Bacillus cereus BAG4X12 1
42 reactions and 57 genes.

1. alcophosphamide:NAD+ oxidoreductase
   Aldophosphamide + H+ + NADH <=> Alcophosphamide + NAD+  (cytosol)
   Genes: WP_001158670.1 or WP_000645261.1 or WP_000580475.1 or IE9_RS27775 or WP_000438842.1 or IE9_RS09960 or WP_000644550.1 or IE9_RS20525 or IE9_RS12090

2. benzene-1,4-dicarboxylate, NADH:oxygen oxidoreductase
   1,4-Benzenedicarboxylic acid + H+ + NADH + O2 => (3S,4R)-3,4-Dihydroxycyclohexa-1,5-diene-1,4-dicarboxylate + NAD+  (cytosol)
   Genes: WP_000947317.1

3. 2-carboxybenzaldehyde dehydrogenase
   H2O + NAD+ + o-Formylbenzoic acid <=> 2 H+ + NADH + Phthalate  (cytosol)
   Genes: IE9_RS17645 or WP_000414846.1 or IE9_RS10625 or WP_000591702.1

4. Cycloeucalenol lyase (cyclopropane-decyclizing)
   Cycloeucalenol <=> Obtusifoliol  (cytosol)
   Genes: WP_000216673.1

5. Cyclohexylamine:oxygen oxidoreductase (deaminating)
   Cyclohexylamine + H2O + O2 => Cyclohexanone + Hydrogen peroxide + Ammonium  (cytosol)
   Genes: IE9_RS20840 or WP_001138540.1

6. cyclohexane-1,2-dione acylhydrolase (decyclizing)
   6-Oxohexanoate + H+ <=> Cyclohexan-1,2-dione + H2O  (cytosol)
   Genes: IE9_RS00445 or WP_000674008.1

7. Acetyl-CoA:chloramphenicol O3-acetyltransferase
   Acetyl-CoA + Chloramphenicol <=> Chloramphenicol 3-acetate + CoA  (cytosol)
   Genes: WP_001167644.1 or IE9_RS22335

8. cis-3-Chloro-2-propene-1-ol:NAD+ oxidoreductase
   cis-3-Chloro-2-propene-1-ol + NAD+ <=> cis-3-Chloroallyl aldehyde + H+ + NADH  (cytosol)
   Genes: WP_000580475.1 or WP_000645261.1 or WP_001158670.1 or WP_000438842.1 or IE9_RS27775 or IE9_RS12090 or IE9_RS20525 or IE9_RS09960 or WP_000644550.1

9. Cyromazine hydrolase
   Cyclopropylmelamine + H2O + H+ <=> N-Cyclopropylammeline + Ammonium  (cytosol)
   Genes: IE9_RS20310

10. N-Cyclopropylammeline Hydrolase
   N-Cyclopropylammeline + H2O + H+ <=> N-Cyclopropylammelide + Ammonium  (cytosol)
   Genes: IE9_RS20310

11. N-Cyclopropylammelide Hydrolase
   N-Cyclopropylammelide + H2O + H+ <=> Cyanuric acid + Cyclopropylamine  (cytosol)
   Genes: IE9_RS20310

12. Cephalosporin-C acetylhdrolase
   Cephalosporin C + H2O <=> Acetate + Deacetylcephalosporin C + H+  (cytosol)
   Genes: WP_000758826.1

13. Malonyl-CoA:3,4-dichloroaniline N-malonyltransferase
   3,4-Dichloroaniline + Malonyl-CoA <=> N-(3,4-Dichlorophenyl)-malonamate + CoA  (cytosol)
   Genes: IE9_RS12420 or IE9_RS16005 or WP_000129195.1

14. Dichloromethane chloride-lyase (chloride-hydrolysing)
   Dichloromethane + H2O <=> 2 Hydrochloric Acid + formaldehyde  (cytosol)
   Genes: IE9_RS05235

15. formaldehyde:NAD+ oxidoreductase (mycothiol-formylating)
   formaldehyde + Mycothiol + NAD+ <=> H+ + NADH + S-Formylmycothiol  (cytosol)
   Genes: WP_000591702.1 or IE9_RS10625 or WP_000414846.1 or IE9_RS17645

16. 5,6-dihydro-5-fluorouracil amidohydrolase
   5,6-Dihydro-5-fluorouracil + H2O <=> alpha-Fluoro-beta-ureidopropionic acid + H+  (cytosol)
   Genes: IE9_RS27330 or IE9_RS04380 or IE9_RS14865 or IE9_RS15805 or IE9_RS26565 or IE9_RS09810

17. 5-deoxy-5-fluorocytidine aminohydrolase
   5-Deoxy-5-fluorocytidine + H2O + H+ <=> 5-Deoxy-5-fluorouridine + Ammonium  (cytosol)
   Genes: IE9_RS19595

18. S-adenosyl-L-methionine:erythromycin-D 3-O-methyltransferase
   S-Adenosyl-L-homocysteine + Erythromycin B + H+ <=> S-Adenosyl-L-methionine + Erythromycin D  (cytosol)
   Genes: WP_000444386.1 or IE9_RS05285

19. S-adenosyl-L-methionine:erythromycin-C 3-O-methyltransferase
   S-Adenosyl-L-homocysteine + Erythromycin A + H+ <=> S-Adenosyl-L-methionine + Erythromycin C  (cytosol)
   Genes: IE9_RS05285 or WP_000444386.1

20. ATP:5-fluorodeoxyuridine 5-phosphotransferase
   5-Fluorodeoxyuridine + ATP <=> 5-Fluorodeoxyuridine monophosphate + ADP  (cytosol)
   Genes: WP_000380494.1

21. 5-fluorouridine monophosphate:diphosphate phospho-alpha-D-ribosyl-transferase
   5-Fluorouracil + H+ + 5-Phospho-alpha-D-ribose 1-diphosphate <=> 5-Fluorouridine monophosphate + Diphosphate  (cytosol)
   Genes: IE9_RS00800 or WP_000879025.1

22. ATP:guanidinoethyyl-methyl-phosphate phosphotransferase
   ATP + Guanidinoethyl methyl phosphate <=> ADP + H+ + N-Phosphoguanidinoethyl methyl phosphate  (cytosol)
   Genes: IE9_RS18610

23. 2-hydroxybiphenyl-2-sulfinate sulfohydrolase
   H2O + 2-(2-Hydroxyphenyl)benzenesulfinate <=> 2-Hydroxybiphenyl + H+ + Sulfite  (cytosol)
   Genes: WP_002101282.1 or WP_001044703.1 or IE9_RS18720

24. Trichloroethanol:NAD+ Oxidoreductase, EC 1.1.1.1
   Chloral Hydrate + H+ + NADH => Trichloroethanol + H2O + NAD+  (cytosol)
   Genes: IE9_RS12090 or IE9_RS20525 or WP_000644550.1 or IE9_RS09960 or IE9_RS27775 or WP_000438842.1 or WP_000645261.1 or WP_001158670.1 or WP_000580475.1

25. 4-Hydroxymethylsalicylaldehyde: NAD+ Oxidoreductase
   2-Hydroxy-4-hydroxymethyl-benzaldehyde + H2O + NAD+ <=> 4-Hydroxymethylsalicylate + 2 H+ + NADH  (cytosol)
   Genes: IE9_RS10625 or WP_000591702.1 or WP_000414846.1 or IE9_RS17645

26. 1-Hydroxy-2-naphthaldehyde: NAD+ Oxidoreductase
   1-Hydroxy-2-naphthaldehyde + H2O + NAD+ <=> 1-Hydroxy-2-naphthoate + 2 H+ + NADH  (cytosol)
   Genes: IE9_RS10625 or WP_000591702.1 or WP_000414846.1 or IE9_RS17645

27. 4-hydroxy-5-phenyltetrahydro-1,3-oxazin-2-one:NAD+ oxidoreductase
   4-Hydroxy-5-phenyltetrahydro-1,3-oxazin-2-one + NAD+ <=> 5-Phenyl-1,3-oxazinane-2,4-dione + H+ + NADH  (cytosol)
   Genes: IE9_RS12090 or IE9_RS20525 or WP_000644550.1 or IE9_RS09960 or WP_000438842.1 or IE9_RS27775 or WP_000580475.1 or WP_000645261.1 or WP_001158670.1

28. Isopenicillin N epimerase?è
   Isopenicillin N <=> Penicillin N  (cytosol)
   Genes: WP_000868741.1 or WP_001025581.1

29. ATP:5-methyldeoxycytidine-5-phosphate phosphotransferase
   ATP + Deoxy-5-methylcytidylate <=> 5-Methyldeoxycytidine diphosphate + ADP  (cytosol)
   Genes: WP_000042668.1 or WP_001248059.1

30. 3-Methylsalicylaldehyde: NAD+ Oxidoreductase
   H2O + 2-Hydroxy-3-methylbenzaldehyde + NAD+ <=> 3-Methylsalicylate + 2 H+ + NADH  (cytosol)
   Genes: IE9_RS17645 or WP_000591702.1 or IE9_RS10625 or WP_000414846.1

31. 6-mercaptopurin:oxygen oxidoreductase
   Thiopurine + 2 H2O + 2 O2 => 6-Thiourate + 2 Hydrogen peroxide  (cytosol)
   Genes: WP_000940073.1

32. 1-Naphthaldehyde: NAD+ Oxidoreductase
   1-Naphthaldehyde + H2O + NAD+ <=> alpha-Naphthoic acid + 2 H+ + NADH  (cytosol)
   Genes: WP_000414846.1 or WP_000591702.1 or IE9_RS10625 or IE9_RS17645

33. 2-Naphthaldehyde: NAD+ Oxidoreductase
   2-Naphthaldehyde + H2O + NAD+ <=> beta-Naphthoic acid + 2 H+ + NADH  (cytosol)
   Genes: IE9_RS17645 or WP_000591702.1 or IE9_RS10625 or WP_000414846.1

34. Penicillin hydrolase
   H2O + Penicillin <=> H+ + Penicilloic acid  (cytosol)
   Genes: IE9_RS14865 or IE9_RS27330 or IE9_RS04380 or IE9_RS09810 or IE9_RS26565 or IE9_RS15805

35. Penicillin G Hydrolase
   H2O + Penicillin G => Benzylpenicilloic acid + H+  (cytosol)
   Genes: IE9_RS09810 or IE9_RS26565 or IE9_RS15805 or IE9_RS14865 or IE9_RS04380 or IE9_RS27330

36. Paraoxon Hydrolase
   H2O + Paraoxon <=> 4-nitrophenolate + Diethylphosphoric acid + H+  (cytosol)
   Genes: WP_000687365.1 or IE9_RS05840

37. Parathion Hydrolase
   H2O + Parathion <=> 4-nitrophenolate + Diethylthiophosphoric acid + H+  (cytosol)
   Genes: IE9_RS05840 or WP_000687365.1

38. 2-phenyl-1,3-propanediol monocarbamate:NAD+ oxidoreductase
   2-Phenyl-1,3-propanediol monocarbamate + NAD+ <=> 3-Carbamoyl-2-phenylpropionaldehyde + H+ + NADH  (cytosol)
   Genes: WP_000580475.1 or WP_001158670.1 or WP_000645261.1 or WP_000644550.1 or IE9_RS09960 or IE9_RS12090 or IE9_RS20525 or WP_000438842.1 or IE9_RS27775

39. ATP:streptomycin 6-phosphotransferase
   ATP + Streptomycin <=> ADP + Streptomycin 6-phosphate  (cytosol)
   Genes: IE9_RS26135 or IE9_RS26140

40. trans-3-Chloro-2-propene-1-ol:NAD+ oxidoreductase
   NAD+ + trans-3-Chloro-2-propene-1-ol <=> H+ + NADH + trans-3-Chloroallyl aldehyde  (cytosol)
   Genes: WP_000438842.1 or IE9_RS27775 or IE9_RS09960 or WP_000644550.1 or IE9_RS12090 or IE9_RS20525 or WP_000580475.1 or WP_001158670.1 or WP_000645261.1

41. 6-thioinosine 5-monophosphate:NAD+ oxidoreductase
   6-Thioinosine 5-monophosphate + H2O + NAD+ <=> 6-Thioxanthine 5-monophosphate + H+ + NADH  (cytosol)
   Genes: WP_000264088.1

42. ATP:viomycin O-phosphotransferase
   ATP + Viomycin <=> ADP + H+ + O-Phosphoviomycin  (cytosol)
   Genes: WP_000715469.1 or WP_000977679.1 or IE9_RS20180 or WP_000085776.1